# Biosynthesis of cofactors - Vagococcus xieshaowenii
KEGG pathway vac01240
Organism: Vagococcus xieshaowenii (Prokaryotes > Bacteria > Bacilli > Vagococcus)
The steps and any description are KEGG's general ones. This genome's genes are matched to them by orthology.
Only part of this genome's gene assignments is listed here.
Class: Pathway map

Pyrimidine ribonucleotide biosynthesis, UMP => UDP/UTP,CDP/CTP (module M00052, complete in this genome):
1. UMP <=> UDP. ATP + UMP <=> ADP + UDP (R00158, EC 2.7.4.22). Catalysed by uridylate kinase: E4Z98_02110.
2. UDP <=> UTP. ATP + UDP <=> ADP + UTP (R00156, EC 2.7.4.6). Catalysed by nucleoside-diphosphate kinase: E4Z98_03675.
3. UTP => CTP. ATP + UTP + Ammonia <=> ADP + Orthophosphate + CTP (R00571, EC 6.3.4.2). Catalysed by CTP synthase: E4Z98_04110. Alternatively: ATP + UTP + L-Glutamine + H2O <=> ADP + Orthophosphate + CTP + L-Glutamate (R00573, EC 6.3.4.2). Catalysed by CTP synthase: E4Z98_04110.
4. CTP <=> CDP. ATP + CDP <=> ADP + CTP (R00570, EC 2.7.4.6). Catalysed by nucleoside-diphosphate kinase: E4Z98_03675.

Coenzyme A biosynthesis, pantothenate => CoA (module M00120, complete in this genome):
1. Pantothenate => D-4'-Phosphopantothenate. Reaction R03018.
2. D-4'-Phosphopantothenate => (R)-4'-Phosphopantothenoyl-L-cysteine. CTP + D-4'-Phosphopantothenate + L-Cysteine <=> CMP + Diphosphate + (R)-4'-Phosphopantothenoyl-L-cysteine (R04231, EC 6.3.2.5). Catalysed by phosphopantothenate---cysteine ligase (CTP): coaB (E4Z98_04145).
3. (R)-4'-Phosphopantothenoyl-L-cysteine => Pantetheine 4'-phosphate. (R)-4'-Phosphopantothenoyl-L-cysteine <=> Pantetheine 4'-phosphate + CO2 (R03269, EC 4.1.1.36). Catalysed by phosphopantothenoylcysteine decarboxylase: coaC (E4Z98_04140).
4. Pantetheine 4'-phosphate => Dephospho-CoA. ATP + Pantetheine 4'-phosphate <=> Diphosphate + Dephospho-CoA (R03035, EC 2.7.7.3). Catalysed by pantetheine-phosphate adenylyltransferase: coaD (E4Z98_03270).
5. Dephospho-CoA => CoA. Reaction R00130.

Menaquinone biosynthesis, chorismate (+ polyprenyl-PP) => menaquinol (module M00116, partly present):
1. Chorismate <=> Isochorismate (R01717, EC 5.4.4.2). Catalysed by menaquinone-specific isochorismate synthase: E4Z98_02345.
2. Isochorismate => 2-Succinyl-5-enolpyruvyl-6-hydroxy-3-cyclohexene-1-carboxylate. Isochorismate + 2-Oxoglutarate <=> 2-Succinyl-5-enolpyruvyl-6-hydroxy-3-cyclohexene-1-carboxylate + CO2 (R08165, EC 2.2.1.9). Catalysed by 2-succinyl-5-enolpyruvyl-6-hydroxy-3-cyclohexene-1-carboxylate synthase: menD (E4Z98_02340).
3. 2-Succinyl-5-enolpyruvyl-6-hydroxy-3-cyclohexene-1-carboxylate => (1R,6R)-6-Hydroxy-2-succinylcyclohexa-2,4-diene-1-carboxylate. 2-Succinyl-5-enolpyruvyl-6-hydroxy-3-cyclohexene-1-carboxylate <=> (1R,6R)-6-Hydroxy-2-succinylcyclohexa-2,4-diene-1-carboxylate + Pyruvate (R08166, EC 4.2.99.20). Catalysed by 2-succinyl-6-hydroxy-2,4-cyclohexadiene-1-carboxylate synthase: menH (E4Z98_02335).
4. (1R,6R)-6-Hydroxy-2-succinylcyclohexa-2,4-diene-1-carboxylate => 2-Succinylbenzoate. 2-Succinylbenzoate + H2O <=> (1R,6R)-6-Hydroxy-2-succinylcyclohexa-2,4-diene-1-carboxylate (R04031, EC 4.2.1.113). Catalysed by o-succinylbenzoate synthase: menC (E4Z98_02330).
5. 2-Succinylbenzoate => 2-Succinylbenzoyl-CoA. ATP + 2-Succinylbenzoate + CoA <=> AMP + Diphosphate + 2-Succinylbenzoyl-CoA (R04030, EC 6.2.1.26). Catalysed by o-succinylbenzoate---CoA ligase: menE (E4Z98_02350).
6. 2-Succinylbenzoyl-CoA => 1,4-Dihydroxy-2-naphthoyl-CoA. 2-Succinylbenzoyl-CoA <=> 1,4-Dihydroxy-2-naphthoyl-CoA + H2O (R07263, EC 4.1.3.36). Catalysed by naphthoate synthase: menB (E4Z98_02355).
7. 1,4-Dihydroxy-2-naphthoyl-CoA => 1,4-Dihydroxy-2-naphthoate. 1,4-Dihydroxy-2-naphthoyl-CoA + H2O <=> 1,4-Dihydroxy-2-naphthoate + CoA (R07262, EC 3.1.2.28). Catalysed by 1,4-dihydroxy-2-naphthoyl-CoA hydrolase: E4Z98_02360.
8. 1,4-Dihydroxy-2-naphthoate + all-trans-Polyprenyl diphosphate => Demethylmenaquinol. Reaction R10757.
9. Demethylmenaquinol => Menaquinol. Reaction R09736.

De novo pyrimidine biosynthesis, glutamine (+ PRPP) => UMP (module M00051, partly present):
1. L-Glutamine => Carbamoyl phosphate. 2 ATP + L-Glutamine + HCO3- + H2O <=> 2 ADP + Orthophosphate + L-Glutamate + Carbamoyl phosphate (R00575, EC 6.3.5.5). Catalysed by carbamoyl-phosphate synthase large subunit: carB (E4Z98_04410); carbamoyl-phosphate synthase small subunit: carA (E4Z98_04405).
2. Carbamoyl phosphate => N-Carbamoyl-L-aspartate. Carbamoyl phosphate + L-Aspartate <=> Orthophosphate + N-Carbamoyl-L-aspartate (R01397, EC 2.1.3.2). Catalysed by aspartate carbamoyltransferase catalytic subunit: E4Z98_04395.
3. N-Carbamoyl-L-aspartate => (S)-Dihydroorotate. (S)-Dihydroorotate + H2O <=> N-Carbamoyl-L-aspartate (R01993, EC 3.5.2.3). Catalysed by dihydroorotase: E4Z98_04400, E4Z98_08700, E4Z98_08715.
4. (S)-Dihydroorotate => Orotate. (S)-Dihydroorotate + NAD+ <=> Orotate + H+ + NADH (R01869, EC 1.3.1.14). Catalysed by dihydroorotate dehydrogenase electron transfer subunit: E4Z98_04415; dihydroorotate dehydrogenase (NAD+) catalytic subunit: E4Z98_04420.
5. Orotate + 5-Phospho-alpha-D-ribose 1-diphosphate => Orotidine 5'-phosphate. Orotidine 5'-phosphate + Diphosphate <=> Orotate + 5-Phospho-alpha-D-ribose 1-diphosphate (R01870, EC 2.4.2.10). Catalysed by orotate phosphoribosyltransferase: E4Z98_04430.
6. Orotidine 5'-phosphate => UMP. Orotidine 5'-phosphate <=> UMP + CO2 (R00965, EC 4.1.1.23). Catalysed by orotidine-5'-phosphate decarboxylase: pyrF (E4Z98_04425).

Pimeloyl-ACP biosynthesis, BioC-BioH pathway, malonyl-ACP => pimeloyl-ACP (module M00572, partly present):
1. Malonyl-[acyl-carrier protein] => Malonyl-[acp] methyl ester. Reaction R09543.
2. Malonyl-[acp] methyl ester => 3-Ketoglutaryl-[acp] methyl ester. Malonyl-[acp] methyl ester + Malonyl-[acyl-carrier protein] <=> 3-Ketoglutaryl-[acp] methyl ester + CO2 + Acyl-carrier protein (R10115, EC 2.3.1.179). Catalysed by 3-oxoacyl-[acyl-carrier-protein] synthase II: fabF (E4Z98_03030).
3. 3-Ketoglutaryl-[acp] methyl ester => 3-Hydroxyglutaryl-[acp] methyl ester. 3-Ketoglutaryl-[acp] methyl ester + NADPH + H+ <=> 3-Hydroxyglutaryl-[acp] methyl ester + NADP+ (R10116, EC 1.1.1.100). Catalysed by 3-oxoacyl-[acyl-carrier protein] reductase: E4Z98_01640, fabG (E4Z98_03025).
4. 3-Hydroxyglutaryl-[acp] methyl ester => Enoylglutaryl-[acp] methyl ester. 3-Hydroxyglutaryl-[acp] methyl ester <=> Enoylglutaryl-[acp] methyl ester + H2O (R10117, EC 4.2.1.59). Catalysed by 3-hydroxyacyl-[acyl-carrier-protein] dehydratase: fabZ (E4Z98_03040).
5. Enoylglutaryl-[acp] methyl ester => Glutaryl-[acp] methyl ester. Reaction R10118.
6. Glutaryl-[acp] methyl ester => 3-Ketopimeloyl-[acp] methyl ester. Glutaryl-[acp] methyl ester + Malonyl-[acyl-carrier protein] <=> 3-Ketopimeloyl-[acp] methyl ester + CO2 + Acyl-carrier protein (R10119, EC 2.3.1.179). Catalysed by 3-oxoacyl-[acyl-carrier-protein] synthase II: fabF.
7. 3-Ketopimeloyl-[acp] methyl ester => 3-Hydroxypimeloyl-[acp] methyl ester. 3-Ketopimeloyl-[acp] methyl ester + NADPH + H+ <=> 3-Hydroxypimeloyl-[acp] methyl ester + NADP+ (R10120, EC 1.1.1.100). Catalysed by 3-oxoacyl-[acyl-carrier protein] reductase: E4Z98_01640, fabG.
8. 3-Hydroxypimeloyl-[acp] methyl ester => Enoylpimeloyl-[acp] methyl ester. 3-Hydroxypimeloyl-[acp] methyl ester <=> Enoylpimeloyl-[acp] methyl ester + H2O (R10121, EC 4.2.1.59). Catalysed by 3-hydroxyacyl-[acyl-carrier-protein] dehydratase: fabZ.
9. Enoylpimeloyl-[acp] methyl ester => Pimeloyl-[acyl-carrier protein] methyl ester. Reaction R10122.
10. Pimeloyl-[acyl-carrier protein] methyl ester => Pimeloyl-[acyl-carrier protein]. Reaction R09725.

Further reactions:
  Riboflavin => FMN. ATP + Riboflavin <=> ADP + FMN (R00549, EC 2.7.1.26). Catalysed by riboflavin kinase / FMN adenylyltransferase: ribF (E4Z98_05380).
  FMN => FAD. ATP + FMN <=> Diphosphate + FAD (R00161, EC 2.7.7.2). Catalysed by riboflavin kinase / FMN adenylyltransferase: ribF.
  Adenylyl-[sulfur-carrier protein] => Thiocarboxy-[sulfur-carrier protein]. [Enzyme]-S-sulfanylcysteine + Adenylyl-[sulfur-carrier protein] + Reduced acceptor <=> AMP + Thiocarboxy-[sulfur-carrier protein] + [Enzyme]-cysteine + Acceptor (R07461, EC 2.8.1.4). Catalysed by tRNA uracil 4-sulfurtransferase: thiI (E4Z98_01485).
  Nicotinate D-ribonucleotide => Deamino-NAD+. ATP + Nicotinate D-ribonucleotide <=> Diphosphate + Deamino-NAD+ (R03005, EC 2.7.7.18). Catalysed by nicotinate-nucleotide adenylyltransferase: E4Z98_02950.
  Deamino-NAD+ => NAD+. ATP + Deamino-NAD+ + Ammonia <=> AMP + Diphosphate + NAD+ (R00189, EC 6.3.1.5). Catalysed by NAD+ synthase: nadE (E4Z98_01095).
  D-Fructose 6-phosphate => D-Mannose 6-phosphate. D-Mannose 6-phosphate <=> D-Fructose 6-phosphate (R00772, EC 5.3.1.8). Catalysed by mannose-6-phosphate isomerase: manA (E4Z98_08455).
  D-Glucose 1-phosphate => UDP-glucose. UTP + D-Glucose 1-phosphate <=> Diphosphate + UDP-glucose (R00289, EC 2.7.7.9). Catalysed by UTP--glucose-1-phosphate uridylyltransferase: galU (E4Z98_04040).
  ADP => ATP. ATP + NDP <=> ADP + Nucleoside triphosphate (R00331, EC 2.7.4.6). Catalysed by nucleoside-diphosphate kinase: E4Z98_03675.
  Enzyme N6-(dihydrolipoyl)lysine <=> Enzyme N6-(lipoyl)lysine. Enzyme N6-(dihydrolipoyl)lysine + NAD+ <=> Enzyme N6-(lipoyl)lysine + NADH + H+ (R07618, EC 1.8.1.4). Catalysed by dihydrolipoyl dehydrogenase: lpdA (E4Z98_06985).
  Pyridoxal <=> Pyridoxal phosphate. ATP + Pyridoxal <=> ADP + Pyridoxal phosphate (R00174, EC 2.7.1.35). Catalysed by pyridoxine kinase: thiD (E4Z98_02985), thiD (E4Z98_02990).
  Pyridoxine <=> Pyridoxine phosphate. ATP + Pyridoxine <=> ADP + Pyridoxine phosphate (R01909, EC 2.7.1.35). Catalysed by pyridoxine kinase: thiD.
  Octanoic acid => [Lipoyl-carrier protein E2]-N6-octanoyl-L-lysine. ATP + Octanoic acid + Lipoyl-carrier protein E2 <=> [Lipoyl-carrier protein E2]-N6-octanoyl-L-lysine + AMP + Diphosphate (R12429, EC 6.3.1.20). Catalysed by lipoate---protein ligase: E4Z98_07220.

Modules complete in this genome:
  Pyrimidine ribonucleotide biosynthesis, UMP => UDP/UTP,CDP/CTP (M00052)
  Coenzyme A biosynthesis, pantothenate => CoA (M00120)
